kegg:Lipopolysaccharide biosynthesis in Escherichia coli K-12
Subsystem of Escherichia coli str. K-12 substr. MG1655 merged with RP_model_1_1 (brsynth/rptools), a genome-scale metabolic model of Escherichia coli K-12. It holds 14 reactions and 15 genes.
The model file names no subsystems; reactions are grouped by the subsystem or pathway that their identifiers have in BiGG, VMH, KEGG or MetaCyc, so a group may be only a fragment of its pathway.

- ADP-D-glycero-beta-D-manno-heptose => ADP-L-glycero-beta-D-manno-heptose in the cytoplasm. R47C5746 (EC 5.1.3.20), encoded by HLDD_ECOLI.
- D-arabinose 5-phosphate + H2O + phosphoenolpyruvate => 8-phospho-3-deoxy-D-manno-oct-2-ulosonic acid + phosphate in the cytoplasm. R780105C (EC 2.5.1.54, 2.5.1.55, 4.1.2.16), encoded by KDSA_ECOLI.
- 8-phospho-3-deoxy-D-manno-oct-2-ulosonic acid + H2O => phosphate + 3-deoxy-D-manno-octulosonate in the cytoplasm. RC7A7E1AB (EC 3.1.3.45), encoded by KDSC_ECOLI.
- CTP + 3-deoxy-D-manno-octulosonate => diphosphate + CMP-3-deoxy-beta-D-manno-octulosonate in the cytoplasm. RB4AF9CEA (EC 2.7.7.38), encoded by KDSB_ECOLI.
- lipid IVA + CMP-3-deoxy-beta-D-manno-octulosonate => H(+) + alpha-Kdo-(2->6)-lipid IVA + CMP in the cytoplasm. R9BD4A19A (EC 2.4.99.12), encoded by KDTA_ECOLI.
- alpha-Kdo-(2->6)-lipid IVA + CMP-3-deoxy-beta-D-manno-octulosonate => H(+) + CMP + alpha-Kdo-(2->4)-alpha-Kdo-(2->6)-lipid IVA in the cytoplasm. RECDFC12C (EC 2.4.99.13), encoded by KDTA_ECOLI.
- H(+) + UDP-N-acetyl-alpha-D-glucosamine + HMA <=> UDP-3-O-[(3R)-3-hydroxytetradecanoyl]-N-acetyl-alpha-D-glucosamine + holo-[acyl-carrier protein] in the cytoplasm. R8113ED0 (EC 2.3.1.129), encoded by ACP_ECOLI and LPXA_ECOLI.
- H2O + UDP-3-O-[(3R)-3-hydroxytetradecanoyl]-N-acetyl-alpha-D-glucosamine => acetate + UDP-3-O-(3-hydroxytetradecanoyl)-D-glucosamine in the cytoplasm. R7075F7EF (EC 3.5.1.108), encoded by LPXC_ECOLI.
- UDP-3-O-(3-hydroxytetradecanoyl)-D-glucosamine + HMA => UDP-2-N,3-O-bis[(3R)-3-hydroxytetradecanoyl]-alpha-D-glucosamine + holo-[acyl-carrier protein] in the cytoplasm. RE8647B4D (EC 2.3.1.191), encoded by LPXD_ECOLI.
- UDP-2-N,3-O-bis[(3R)-3-hydroxytetradecanoyl]-alpha-D-glucosamine + 2-N,3-O-bis(3-hydroxytetradecanoyl)-alpha-D-glucosaminyl 1-phosphate => H(+) + lipid A disaccharide + UDP in the cytoplasm. R7BD533D (EC 2.4.1.182), encoded by LPXB_ECOLI.
- lipid A disaccharide + ATP => H(+) + lipid IVA + ADP in the cytoplasm. RB7FA9E25 (EC 2.7.1.130), encoded by LPXK_ECOLI.
- UDP-2-N,3-O-bis[(3R)-3-hydroxytetradecanoyl]-alpha-D-glucosamine + H2O => 2 H(+) + 2-N,3-O-bis(3-hydroxytetradecanoyl)-alpha-D-glucosaminyl 1-phosphate + UMP in the cytoplasm. RA0D0EA4F (EC 3.6.1.54), encoded by LPXH_ECOLI.
- D-arabinose 5-phosphate <=> D-ribulose 5-phosphate in the cytoplasm. RA9375844 (EC 5.3.1.13), encoded by GUTQ_ECOLI or KDSD_ECOLI.
- dodecanoyl-(Kdo)2-lipid IVA + myristoyl-[acyl-carrier protein] => holo-[acyl-carrier protein] + alpha-Kdo-(2->4)-alpha-Kdo-(2->6)-lipid A in the cytoplasm. REAA9DA9 (EC 2.3.1.243), encoded by LPXM_ECOLI.